Tryptophan metabolism - Lactococcus lactis subsp. lactis KF147
KEGG pathway llk00380
Organism: Lactococcus lactis subsp. lactis KF147 (Prokaryotes > Bacteria > Bacilli > Lactococcus)
The steps and any description are KEGG's general ones. This genome's genes are matched to them by orthology.
Class: Metabolism > Amino acid metabolism

[Reactions]
* (Indol-3-yl)acetamide => Indole-3-acetate. (Indol-3-yl)acetamide + H2O <=> Indole-3-acetate + Ammonia (R03096, EC 3.5.1.4). Catalysed by amidase: ybgE (LLKF_0159).
* 2-Oxoadipate => Glutaryl-CoA. 2-Oxoadipate + CoA + NAD+ <=> Glutaryl-CoA + CO2 + NADH + H+ (R01933, EC 1.2.1.-). Catalysed by dihydrolipoyl dehydrogenase: pdhD (LLKF_0035).
* Acetoacetyl-CoA => Acetyl-CoA. 2 Acetyl-CoA <=> CoA + Acetoacetyl-CoA (R00238, EC 2.3.1.9). Catalysed by acetyl-CoA C-acetyltransferase: fadA (LLKF_1956), thiL (LLKF_1695).
